One subsystem of model_PKT (anicetdji/metabolic-modelling), a genome-scale metabolic model of Escherichia coli str. K-12 substr. MG1655: 15 reactions and 19 genes.
The model file names no subsystems; reactions are grouped by the subsystem or pathway that their identifiers have in BiGG, VMH, KEGG or MetaCyc, so a group may be only a fragment of its pathway.

reaction | equation | compartment | EC | gene rule | PMID
4-(2-Aminoethyl)-1,2-benzenediol:oxygen oxidoreductase(deaminating)(flavin-containing) | Dopamine + H2O + O2 -> 3,4-Dihydroxyphenylacetaldehyde + Hydrogen peroxide + Ammonium | periplasm | 1.4.3.21, 1.4.3.4, 1.4.9.2 | tynA | -
allantoinase | Allantoin + H2O -> Allantoate + H+ | cytoplasm | 3.5.2.5 | allB | -
Carbamate kinase | ATP + CO2 + Ammonium <-> ADP + Carbamoyl phosphate + 2 H+ | cytoplasm | 2.7.2.2 | ybcF or yahI or yqeA | -
Cyanate aminohydrolase | Cyanate + 3 H+ + Bicarbonate -> 2 CO2 + Ammonium | cytoplasm | 4.2.1.104 | cynS | -
NADH:flavorubredoxin oxidoreductase | H+ + Nicotinamide adenine dinucleotide - reduced + 2 Nitric oxide -> H2O + Nitrous oxide + Nicotinamide adenine dinucleotide | cytoplasm | 1.7.1.14 | norV and norW | -
Nitrate reductase (Ubiquinol-8) | Nitrate [periplasm] + Ubiquinol-8 [cytoplasm] -> H2O [periplasm] + Nitrite [periplasm] + Ubiquinone-8 [cytoplasm] | several | - | (napB and napA) and napC and napG and napH | -
nitrite Reductase (Ubiquinole-8, periplasm) | 2 H+ [periplasm] + Nitrite [periplasm] + 3 Ubiquinol-8 [cytoplasm] -> 2 H2O [periplasm] + Ammonium [periplasm] + 3 Ubiquinone-8 [cytoplasm] | several | - | nrfA and nrfB and nrfC and nrfD | -
nitrite Reductase (Menaquinole-8, periplasm) | 2 H+ [periplasm] + 3 Menaquinol 8 [cytoplasm] + Nitrite [periplasm] -> 2 H2O [periplasm] + 3 Menaquinone 8 [cytoplasm] + Ammonium [periplasm] | several | - | nrfA and nrfB and nrfC and nrfD | -
Nitrate reductase (Menaquinol-8) (periplasm) | Menaquinol 8 [cytoplasm] + Nitrate [periplasm] -> H2O [periplasm] + Menaquinone 8 [cytoplasm] + Nitrite [periplasm] | several | 1.7.99.4 | (napB and napA) and napC | -
nitric oxide dioxygenase | Nicotinamide adenine dinucleotide - reduced + 2 Nitric oxide + 2 O2 -> H+ + Nicotinamide adenine dinucleotide + 2 Nitrate | cytoplasm | 1.14.12.17 | hmp | -
nitric oxide dioxygenase | Nicotinamide adenine dinucleotide phosphate - reduced + 2 Nitric oxide + 2 O2 -> H+ + Nicotinamide adenine dinucleotide phosphate + 2 Nitrate | cytoplasm | 1.14.12.17 | hmp | -
oxamate transcarbamoylase | Oxalureate + Phosphate -> Carbamoyl phosphate + Oxamate | cytoplasm | 2.1.3.5 | - | -
Phenethylamine oxidase | H2O + O2 + Phenethylamine -> Hydrogen peroxide + Ammonium + Phenylacetaldehyde | periplasm | 1.4.3.21, 1.4.3.22, 1.4.3.4 | tynA | -
Tyramine:oxygen oxidoreductase(deaminating)(flavin-containing) (periplasm) | H2O + O2 + Tyramine -> 4-Hydroxyphenylacetaldehyde + Hydrogen peroxide + Ammonium | periplasm | 1.4.3.21, 1.4.3.22, 1.4.3.4 | tynA | -
Ureidoglycolate hydrolase | H2O + 2 H+ + (-)-Ureidoglycolate -> CO2 + Glyoxylate + 2 Ammonium | cytoplasm | 3.5.1.116, 3.5.3.19 | allA | -

Subsystem: Nitrogen metabolism